One subsystem of blankName (kaist-sbml/BtaSBML2964), a genome-scale metabolic model of Homo sapiens: 4 reactions and 3 genes.

1. lanosterol D24-reductase, EC 1.3.1.72
   5alpha-cholesta-7,24-dien-3beta-ol + H+ + NADPH -> lathosterol + NADP+  (cytosol)
   Genes: DHCR24
   Evidence: PMID 7946524

2. lathosterol,ferrocytochrome b5:oxygen oxidoreductase 5,6-dehydrogenating, EC 1.14.21.6
   H+ + lathosterol + NADH + O2 -> 2 H2O + NAD+ + provitamin D3  (cytosol)
   Genes: SC5D
   Evidence: PMID 11731337, 7946524

3. cholesterol:NADP+ delta7-oxidoreductase, EC 1.3.1.21
   H+ + NADPH + provitamin D3 -> cholesterol + NADP+  (cytosol)
   Genes: DHCR7
   Evidence: PMID 15670717, 7946524, 9465114

4. lathosterol,ferrocytochrome b5:oxygen oxidoreductase 5,6-dehydrogenating, EC 1.14.21.6
   H+ + lathosterol + NADPH + O2 -> 2 H2O + NADP+ + provitamin D3  (cytosol)
   Genes: SC5D
   Evidence: PMID 11731337, 7946524

Subsystem: Cholesterol biosynthesis 2